blankName (saracardoso/Metabolic_Models): Fructose and mannose metabolism
Organism: Homo sapiens
17 reactions and 27 genes.

1. MAR00454, EC 2.7.1.28
   ATP + glyceraldehyde -> ADP + GAP + H+  (cytosol)
   Evidence: PMID 12125098

2. MAR04315, EC 1.1.1.14
   D-glucitol + NAD+ <-> fructose + H+ + NADH  (cytosol)
   Genes: SORD

3. MAR04319, EC 2.7.1.1
   ATP + fructose -> ADP + fructose-6-phosphate + H+  (cytosol)
   Genes: HKDC1 or HK1 or HK2 or HK3
   Evidence: PMID 16906315, 7061426, 7150652, 8717435

4. MAR04297, EC 2.7.1.105
   ATP + fructose-6-phosphate -> ADP + fructose-2,6-bisphosphate + H+  (cytosol)
   Genes: PFKFB4 or PFKFB2 or PFKFB1 or PFKFB3
   Evidence: PMID 7506254, 7688733

5. MAR04706, EC 3.1.3.46, 3.1.3.11
   fructose-2,6-bisphosphate + H2O -> fructose-6-phosphate + Pi  (cytosol)
   Genes: TIGAR or DLX4 or PFKFB4 or PFKFB2 or PFKFB1 or PFKFB3
   Evidence: PMID 11245921, 12379646, 15170386, 15581487, 16316985, 2837207

6. MAR04383, EC 5.3.1.8
   fructose-6-phosphate <-> mannose-6-phosphate  (cytosol)
   Genes: MPI
   Evidence: PMID 10571009, 12231825, 15033941, 2085314, 7702210, 8381960

7. MAR04385, EC 5.4.2.8
   mannose-6-phosphate -> mannose-1-phosphate  (cytosol)
   Genes: POLR3H or PMM1 or PMM2
   Evidence: PMID 10593562, 12889654, 15361947

8. MAR04386, EC 2.7.7.22, 2.7.7.13
   GDP + H+ + mannose-1-phosphate -> GDP-mannose + Pi  (cytosol)
   Genes: GMPPA or RNF123 or GMPPB or AMIGO3
   Evidence: PMID 13876695

9. MAR04399, EC 4.2.1.47
   GDP-mannose -> GDP-4-dehydro-6-deoxy-D-mannose + H2O  (cytosol)
   Genes: GMDS
   Evidence: PMID 9893952

10. MAR04400, EC 1.1.1.271
   GDP-4-dehydro-6-deoxy-D-mannose + H+ + NADH -> GDP-L-fucose + NAD+  (cytosol)
   Genes: GFUS
   Evidence: PMID 10410995, 2428310, 9603974

11. MAR04401, EC 2.7.7.30
   GDP-L-fucose + PPi <-> GTP + H+ + L-fucose-1-phosphate  (cytosol)
   Genes: TNNI3K or FPGT or FPGT-TNNI3K
   Evidence: PMID 5646162, 6251080

12. MAR04402, EC 2.7.1.52
   6-deoxy-L-galactose + ATP <-> ADP + H+ + L-fucose-1-phosphate  (cytosol)
   Genes: FCSK
   Evidence: PMID 12056818, 12413479

13. MAR08768, EC 1.1.1.271
   GDP-4-dehydro-6-deoxy-D-mannose + H+ + NADPH -> GDP-L-fucose + NADP+  (cytosol)
   Genes: GFUS

14. MAR04387, EC 2.7.7.13
   GTP + H+ + mannose-1-phosphate -> GDP-mannose + PPi  (cytosol)
   Genes: GMPPA or GMPPB or AMIGO3
   Evidence: PMID 10025667, 8549746, 9451026

15. MAR04316, EC 1.1.1.21
   D-glucitol + NADP+ <-> glucose + H+ + NADPH  (cytosol)
   Genes: AKR1B1 or AKR1B10

16. Aldehyde Reductase, EC 1.1.1.21
   D-glucitol + NAD+ <-> glucose + H+ + NADH  (cytosol)
   Evidence: PMID 9537432

17. MAR04490, EC 2.7.1.1
   ATP + mannose -> ADP + H+ + mannose-6-phosphate  (cytosol)
   Genes: HKDC1 or HK1 or HK2 or HK3
   Evidence: PMID 16906315, 7061426, 7150652, 8717435

Genes: PFKFB4, PFKFB2, PFKFB1, PFKFB3, SORD, AKR1B1, AKR1B10, HKDC1, HK1, HK2, HK3, MPI, POLR3H, PMM1, PMM2, GMPPA, RNF123, GMPPB, AMIGO3, GMDS, GFUS, TNNI3K, FPGT, FPGT-TNNI3K, FCSK, TIGAR, DLX4